AGORA2 Bacillus nov ERR2221302: Transport, extracellular (part 2 of 2)
Organism: Bacillus nov ERR2221302
170 reactions and 205 genes.

reaction | equation | compartment | EC | gene rule | PMID
GLYGLUabc: Glycyl-L-glutamate transport via ABC system | ATP [cytosol] + Glycyl-L-glutamate [extracellular space] + H2O [cytosol] -> ADP [cytosol] + Glycyl-L-glutamate [cytosol] + H+ [cytosol] + phosphate [cytosol] | several | - | (ERR2221302.contigs.RAST.CDS.6433 or ERR2221302.contigs.RAST.CDS.1598 or ERR2221302.contigs.RAST.CDS.4707) or (ERR2221302.contigs.RAST.CDS.6528 or ERR2221302.contigs.RAST.CDS.2136 or ERR2221302.contigs.RAST.CDS.4705 or ERR2221302.contigs.RAST.CDS.1600 or ERR2221302.contigs.RAST.CDS.6435) or (ERR2221302.contigs.RAST.CDS.4706 or ERR2221302.contigs.RAST.CDS.6434 or ERR2221302.contigs.RAST.CDS.1599) or (ERR2221302.contigs.RAST.CDS.153 or ERR2221302.contigs.RAST.CDS.1866 or ERR2221302.contigs.RAST.CDS.2890 or ERR2221302.contigs.RAST.CDS.389 or ERR2221302.contigs.RAST.CDS.2853 or ERR2221302.contigs.RAST.CDS.1263 or ERR2221302.contigs.RAST.CDS.1865 or ERR2221302.contigs.RAST.CDS.4709 or ERR2221302.contigs.RAST.CDS.4703 or ERR2221302.contigs.RAST.CDS.1867 or ERR2221302.contigs.RAST.CDS.6437 or ERR2221302.contigs.RAST.CDS.527 or ERR2221302.contigs.RAST.CDS.6489 or ERR2221302.contigs.RAST.CDS.388 or ERR2221302.contigs.RAST.CDS.5670 or ERR2221302.contigs.RAST.CDS.974) | -
GLYLEUPEPT1tc: Transport of Glycylleucine by the Apical Pept1 Amino Acid Transporters | Glycylleucine [extracellular space] + H+ [extracellular space] -> Glycylleucine [cytosol] + H+ [cytosol] | several | - | (ERR2221302.contigs.RAST.CDS.4707 or ERR2221302.contigs.RAST.CDS.1598 or ERR2221302.contigs.RAST.CDS.6433) or (ERR2221302.contigs.RAST.CDS.4705 or ERR2221302.contigs.RAST.CDS.6528 or ERR2221302.contigs.RAST.CDS.2136 or ERR2221302.contigs.RAST.CDS.6435 or ERR2221302.contigs.RAST.CDS.1600) or (ERR2221302.contigs.RAST.CDS.4706 or ERR2221302.contigs.RAST.CDS.1599 or ERR2221302.contigs.RAST.CDS.6434) or (ERR2221302.contigs.RAST.CDS.6489 or ERR2221302.contigs.RAST.CDS.388 or ERR2221302.contigs.RAST.CDS.5670 or ERR2221302.contigs.RAST.CDS.974 or ERR2221302.contigs.RAST.CDS.1865 or ERR2221302.contigs.RAST.CDS.4709 or ERR2221302.contigs.RAST.CDS.4703 or ERR2221302.contigs.RAST.CDS.1867 or ERR2221302.contigs.RAST.CDS.6437 or ERR2221302.contigs.RAST.CDS.527 or ERR2221302.contigs.RAST.CDS.1263 or ERR2221302.contigs.RAST.CDS.153 or ERR2221302.contigs.RAST.CDS.1866 or ERR2221302.contigs.RAST.CDS.2890 or ERR2221302.contigs.RAST.CDS.2853 or ERR2221302.contigs.RAST.CDS.389) | -
GLYMETabc: Glycyl-L-methionine transport via ABC system | ATP [cytosol] + Glycyl-L-methionine [extracellular space] + H2O [cytosol] -> ADP [cytosol] + Glycyl-L-methionine [cytosol] + H+ [cytosol] + phosphate [cytosol] | several | - | (ERR2221302.contigs.RAST.CDS.1598 or ERR2221302.contigs.RAST.CDS.6433 or ERR2221302.contigs.RAST.CDS.4707) or (ERR2221302.contigs.RAST.CDS.6435 or ERR2221302.contigs.RAST.CDS.1600 or ERR2221302.contigs.RAST.CDS.4705 or ERR2221302.contigs.RAST.CDS.2136 or ERR2221302.contigs.RAST.CDS.6528) or (ERR2221302.contigs.RAST.CDS.6434 or ERR2221302.contigs.RAST.CDS.1599 or ERR2221302.contigs.RAST.CDS.4706) or (ERR2221302.contigs.RAST.CDS.1263 or ERR2221302.contigs.RAST.CDS.2890 or ERR2221302.contigs.RAST.CDS.389 or ERR2221302.contigs.RAST.CDS.2853 or ERR2221302.contigs.RAST.CDS.153 or ERR2221302.contigs.RAST.CDS.1866 or ERR2221302.contigs.RAST.CDS.5670 or ERR2221302.contigs.RAST.CDS.974 or ERR2221302.contigs.RAST.CDS.6489 or ERR2221302.contigs.RAST.CDS.388 or ERR2221302.contigs.RAST.CDS.6437 or ERR2221302.contigs.RAST.CDS.527 or ERR2221302.contigs.RAST.CDS.1865 or ERR2221302.contigs.RAST.CDS.4703 or ERR2221302.contigs.RAST.CDS.4709 or ERR2221302.contigs.RAST.CDS.1867) | -
GLYPHEabc: Glycyl-L-phenylalanine transport via ABC system | ATP [cytosol] + Glycylphenylalanine [extracellular space] + H2O [cytosol] -> ADP [cytosol] + Glycylphenylalanine [cytosol] + H+ [cytosol] + phosphate [cytosol] | several | - | (ERR2221302.contigs.RAST.CDS.4707 or ERR2221302.contigs.RAST.CDS.1598 or ERR2221302.contigs.RAST.CDS.6433) or (ERR2221302.contigs.RAST.CDS.1600 or ERR2221302.contigs.RAST.CDS.6435 or ERR2221302.contigs.RAST.CDS.2136 or ERR2221302.contigs.RAST.CDS.6528 or ERR2221302.contigs.RAST.CDS.4705) or (ERR2221302.contigs.RAST.CDS.1599 or ERR2221302.contigs.RAST.CDS.6434 or ERR2221302.contigs.RAST.CDS.4706) or (ERR2221302.contigs.RAST.CDS.153 or ERR2221302.contigs.RAST.CDS.1866 or ERR2221302.contigs.RAST.CDS.2890 or ERR2221302.contigs.RAST.CDS.389 or ERR2221302.contigs.RAST.CDS.2853 or ERR2221302.contigs.RAST.CDS.1263 or ERR2221302.contigs.RAST.CDS.4709 or ERR2221302.contigs.RAST.CDS.4703 or ERR2221302.contigs.RAST.CDS.1865 or ERR2221302.contigs.RAST.CDS.1867 or ERR2221302.contigs.RAST.CDS.527 or ERR2221302.contigs.RAST.CDS.6437 or ERR2221302.contigs.RAST.CDS.6489 or ERR2221302.contigs.RAST.CDS.388 or ERR2221302.contigs.RAST.CDS.974 or ERR2221302.contigs.RAST.CDS.5670) | -
GLYPROabc: Glycyl-L-proline transport via ABC system | ATP [cytosol] + Glycylproline [extracellular space] + H2O [cytosol] -> ADP [cytosol] + Glycylproline [cytosol] + H+ [cytosol] + phosphate [cytosol] | several | - | (ERR2221302.contigs.RAST.CDS.1598 or ERR2221302.contigs.RAST.CDS.6433 or ERR2221302.contigs.RAST.CDS.4707) or (ERR2221302.contigs.RAST.CDS.4705 or ERR2221302.contigs.RAST.CDS.2136 or ERR2221302.contigs.RAST.CDS.6528 or ERR2221302.contigs.RAST.CDS.6435 or ERR2221302.contigs.RAST.CDS.1600) or (ERR2221302.contigs.RAST.CDS.6434 or ERR2221302.contigs.RAST.CDS.1599 or ERR2221302.contigs.RAST.CDS.4706) or (ERR2221302.contigs.RAST.CDS.974 or ERR2221302.contigs.RAST.CDS.5670 or ERR2221302.contigs.RAST.CDS.6489 or ERR2221302.contigs.RAST.CDS.388 or ERR2221302.contigs.RAST.CDS.527 or ERR2221302.contigs.RAST.CDS.6437 or ERR2221302.contigs.RAST.CDS.4703 or ERR2221302.contigs.RAST.CDS.4709 or ERR2221302.contigs.RAST.CDS.1865 or ERR2221302.contigs.RAST.CDS.1867 or ERR2221302.contigs.RAST.CDS.1263 or ERR2221302.contigs.RAST.CDS.2890 or ERR2221302.contigs.RAST.CDS.2853 or ERR2221302.contigs.RAST.CDS.389 or ERR2221302.contigs.RAST.CDS.153 or ERR2221302.contigs.RAST.CDS.1866) | -
GLYTYRabc: Glycyl-L-tyrosine transport via ABC system | ATP [cytosol] + Glycyl-L-tyrosine [extracellular space] + H2O [cytosol] -> ADP [cytosol] + Glycyl-L-tyrosine [cytosol] + H+ [cytosol] + phosphate [cytosol] | several | - | (ERR2221302.contigs.RAST.CDS.4707 or ERR2221302.contigs.RAST.CDS.1598 or ERR2221302.contigs.RAST.CDS.6433) or (ERR2221302.contigs.RAST.CDS.6528 or ERR2221302.contigs.RAST.CDS.2136 or ERR2221302.contigs.RAST.CDS.4705 or ERR2221302.contigs.RAST.CDS.1600 or ERR2221302.contigs.RAST.CDS.6435) or (ERR2221302.contigs.RAST.CDS.6434 or ERR2221302.contigs.RAST.CDS.1599 or ERR2221302.contigs.RAST.CDS.4706) or (ERR2221302.contigs.RAST.CDS.1263 or ERR2221302.contigs.RAST.CDS.2890 or ERR2221302.contigs.RAST.CDS.389 or ERR2221302.contigs.RAST.CDS.2853 or ERR2221302.contigs.RAST.CDS.153 or ERR2221302.contigs.RAST.CDS.1866 or ERR2221302.contigs.RAST.CDS.974 or ERR2221302.contigs.RAST.CDS.5670 or ERR2221302.contigs.RAST.CDS.6489 or ERR2221302.contigs.RAST.CDS.388 or ERR2221302.contigs.RAST.CDS.527 or ERR2221302.contigs.RAST.CDS.6437 or ERR2221302.contigs.RAST.CDS.4709 or ERR2221302.contigs.RAST.CDS.4703 or ERR2221302.contigs.RAST.CDS.1865 or ERR2221302.contigs.RAST.CDS.1867) | -
GLYt2r: Glycine Reversible Transport via Proton Symport | Glycine [extracellular space] + H+ [extracellular space] <-> Glycine [cytosol] + H+ [cytosol] | several | - | ERR2221302.contigs.RAST.CDS.1642 | -
H2Ot: H2O Transport via Diffusion | H2O [extracellular space] <-> H2O [cytosol] | several | - | - | -
HEMEti: Heme transport via ABC system | ATP [cytosol] + H2O [cytosol] + Protoheme [extracellular space] -> ADP [cytosol] + H+ [cytosol] + Protoheme [cytosol] + phosphate [cytosol] | several | 3.6.3.41 | - | -
HEXSabc: hexanesulfonate transport via ABC system | ATP [cytosol] + H2O [cytosol] + hexanesulfonate [extracellular space] -> ADP [cytosol] + H+ [cytosol] + hexanesulfonate [cytosol] + phosphate [cytosol] | several | - | ERR2221302.contigs.RAST.CDS.2926 and ERR2221302.contigs.RAST.CDS.2927 and ERR2221302.contigs.RAST.CDS.2928 | -
HG2abc: Mercury (Hg+2) ABC transporter | ATP [cytosol] + H2O [cytosol] + Hg2+ [cytosol] -> ADP [cytosol] + H+ [cytosol] + Hg2+ [extracellular space] + phosphate [cytosol] | several | - | ERR2221302.contigs.RAST.CDS.5311 or ERR2221302.contigs.RAST.CDS.2260 | -
HISt2r: L-histidine reversible transport via proton symport | H+ [extracellular space] + L-histidine [extracellular space] <-> H+ [cytosol] + L-histidine [cytosol] | several | - | - | -
HYXNti: Hypoxanthine transport irreversible | Hypoxanthine [extracellular space] -> Hypoxanthine [cytosol] | several | - | ERR2221302.contigs.RAST.CDS.5143 or ERR2221302.contigs.RAST.CDS.1643 | -
ILEabc: L-isoleucine transport via ABC system | ATP [cytosol] + H2O [cytosol] + L-isoleucine [extracellular space] -> ADP [cytosol] + H+ [cytosol] + L-isoleucine [cytosol] + phosphate [cytosol] | several | - | ERR2221302.contigs.RAST.CDS.5620 or ERR2221302.contigs.RAST.CDS.5622 or ERR2221302.contigs.RAST.CDS.5618 or ERR2221302.contigs.RAST.CDS.5621 or ERR2221302.contigs.RAST.CDS.5619 | -
ILEt2r: L-isoleucine reversible transport via proton symport | H+ [extracellular space] + L-isoleucine [extracellular space] <-> H+ [cytosol] + L-isoleucine [cytosol] | several | - | (ERR2221302.contigs.RAST.CDS.4960 or ERR2221302.contigs.RAST.CDS.5638 or ERR2221302.contigs.RAST.CDS.5560 or ERR2221302.contigs.RAST.CDS.6527 or ERR2221302.contigs.RAST.CDS.1639 or ERR2221302.contigs.RAST.CDS.2494) or ERR2221302.contigs.RAST.CDS.5356 | -
INDPYRD: Indole-3-pyruvate decarboxylase | H+ + Indolepyruvate <-> CO2 + indol-3-ylacetaldehyde | cytosol | 4.1.1.43, 4.1.1.74 | ERR2221302.contigs.RAST.CDS.4162 | -
INSt2: Inosine Transport in via Proton Symport, Reversible | H+ [extracellular space] + Inosine [extracellular space] <-> H+ [cytosol] + Inosine [cytosol] | several | - | ERR2221302.contigs.RAST.CDS.3232 | -
ISETACabc: isethionate transport via ABC system | ATP [cytosol] + H2O [cytosol] + Isethionic acid [extracellular space] -> ADP [cytosol] + H+ [cytosol] + Isethionic acid [cytosol] + phosphate [cytosol] | several | - | ERR2221302.contigs.RAST.CDS.2926 and ERR2221302.contigs.RAST.CDS.2928 and ERR2221302.contigs.RAST.CDS.2927 | -
LCYSTabc: L-cysteate transport via ABC system | L-cysteate(1-) [extracellular space] + ATP [cytosol] + H2O [cytosol] -> L-cysteate(1-) [cytosol] + ADP [cytosol] + H+ [cytosol] + phosphate [cytosol] | several | - | ERR2221302.contigs.RAST.CDS.2926 and ERR2221302.contigs.RAST.CDS.2928 and ERR2221302.contigs.RAST.CDS.2927 | -
LEUabc: L-leucine transport via ABC system | ATP [cytosol] + H2O [cytosol] + L-leucine [extracellular space] -> ADP [cytosol] + H+ [cytosol] + L-leucine [cytosol] + phosphate [cytosol] | several | - | ERR2221302.contigs.RAST.CDS.5620 or ERR2221302.contigs.RAST.CDS.5622 or ERR2221302.contigs.RAST.CDS.5618 or ERR2221302.contigs.RAST.CDS.5621 or ERR2221302.contigs.RAST.CDS.5619 | -
LEUt2r: L-leucine reversible transport via proton symport | H+ [extracellular space] + L-leucine [extracellular space] <-> H+ [cytosol] + L-leucine [cytosol] | several | - | (ERR2221302.contigs.RAST.CDS.5638 or ERR2221302.contigs.RAST.CDS.4960 or ERR2221302.contigs.RAST.CDS.5560 or ERR2221302.contigs.RAST.CDS.6527 or ERR2221302.contigs.RAST.CDS.2494 or ERR2221302.contigs.RAST.CDS.1639) or ERR2221302.contigs.RAST.CDS.5356 | -
L_LACt2r: L-Lactate Reversible Transport via Proton Symport | H+ [extracellular space] + L-lactate [extracellular space] <-> H+ [cytosol] + L-lactate [cytosol] | several | - | ERR2221302.contigs.RAST.CDS.3364 or ERR2221302.contigs.RAST.CDS.4108 or ERR2221302.contigs.RAST.CDS.4766 | -
MALTHXabc: maltohexaose transport via ABC system | ATP [cytosol] + H2O [cytosol] + Maltohexaose [extracellular space] -> ADP [cytosol] + H+ [cytosol] + Maltohexaose [cytosol] + phosphate [cytosol] | several | - | ERR2221302.contigs.RAST.CDS.5393 or ERR2221302.contigs.RAST.CDS.5394 or ERR2221302.contigs.RAST.CDS.5389 or ERR2221302.contigs.RAST.CDS.5392 | -
MALTTRabc: Maltotriose transport via ABC system | ATP [cytosol] + H2O [cytosol] + maltotriose [extracellular space] -> ADP [cytosol] + H+ [cytosol] + maltotriose [cytosol] + phosphate [cytosol] | several | 3.6.3 | ERR2221302.contigs.RAST.CDS.5394 and ERR2221302.contigs.RAST.CDS.5393 and ERR2221302.contigs.RAST.CDS.5389 and ERR2221302.contigs.RAST.CDS.5392 | -
MALTabc: maltose transport via ABC system | ATP [cytosol] + H2O [cytosol] + Maltose [extracellular space] -> ADP [cytosol] + H+ [cytosol] + Maltose [cytosol] + phosphate [cytosol] | several | 3.6.3.19 | ERR2221302.contigs.RAST.CDS.5389 or (ERR2221302.contigs.RAST.CDS.5392 and ERR2221302.contigs.RAST.CDS.5393 and ERR2221302.contigs.RAST.CDS.5394) | -
MALTpts: maltose transport via PEP:Pyr PTS | Maltose [extracellular space] + Phosphoenolpyruvate [cytosol] -> Maltose 6-phosphate [cytosol] + Pyruvate [cytosol] | several | - | ERR2221302.contigs.RAST.CDS.2566 and unknown gene and ERR2221302.contigs.RAST.CDS.2299 and ERR2221302.contigs.RAST.CDS.2299 | -
MANpts: D-mannose transport via PEP:Pyr PTS | D-Mannose [extracellular space] + Phosphoenolpyruvate [cytosol] -> D-Mannose 6-phosphate [cytosol] + Pyruvate [cytosol] | several | - | unknown gene and ERR2221302.contigs.RAST.CDS.2566 and unknown genes | -
METALAabc: L-methionyl-L-alanine transport via ABC system | ATP [cytosol] + H2O [cytosol] + L-methionyl-L-alanine [extracellular space] -> ADP [cytosol] + H+ [cytosol] + L-methionyl-L-alanine [cytosol] + phosphate [cytosol] | several | - | (ERR2221302.contigs.RAST.CDS.6433 or ERR2221302.contigs.RAST.CDS.1598 or ERR2221302.contigs.RAST.CDS.4707) or (ERR2221302.contigs.RAST.CDS.1600 or ERR2221302.contigs.RAST.CDS.6435 or ERR2221302.contigs.RAST.CDS.6528 or ERR2221302.contigs.RAST.CDS.2136 or ERR2221302.contigs.RAST.CDS.4705) or (ERR2221302.contigs.RAST.CDS.6434 or ERR2221302.contigs.RAST.CDS.1599 or ERR2221302.contigs.RAST.CDS.4706) or (ERR2221302.contigs.RAST.CDS.389 or ERR2221302.contigs.RAST.CDS.2853 or ERR2221302.contigs.RAST.CDS.2890 or ERR2221302.contigs.RAST.CDS.1866 or ERR2221302.contigs.RAST.CDS.153 or ERR2221302.contigs.RAST.CDS.1263 or ERR2221302.contigs.RAST.CDS.527 or ERR2221302.contigs.RAST.CDS.6437 or ERR2221302.contigs.RAST.CDS.1867 or ERR2221302.contigs.RAST.CDS.4703 or ERR2221302.contigs.RAST.CDS.4709 or ERR2221302.contigs.RAST.CDS.1865 or ERR2221302.contigs.RAST.CDS.974 or ERR2221302.contigs.RAST.CDS.5670 or ERR2221302.contigs.RAST.CDS.388 or ERR2221302.contigs.RAST.CDS.6489) | -
METDabc: D-methionine transport via ABC system | ATP [cytosol] + H2O [cytosol] + D-Methionine [extracellular space] -> ADP [cytosol] + H+ [cytosol] + D-Methionine [cytosol] + phosphate [cytosol] | several | - | (ERR2221302.contigs.RAST.CDS.2321 or ERR2221302.contigs.RAST.CDS.373 or ERR2221302.contigs.RAST.CDS.3854) and unknown gene and (ERR2221302.contigs.RAST.CDS.2323 or ERR2221302.contigs.RAST.CDS.3855 or ERR2221302.contigs.RAST.CDS.375 or ERR2221302.contigs.RAST.CDS.2322) | -
METSOX1abc: L-methionine S-oxide transport via ABC system | ATP [cytosol] + H2O [cytosol] + L-Methionine Sulfoxide [extracellular space] -> ADP [cytosol] + H+ [cytosol] + L-Methionine Sulfoxide [cytosol] + phosphate [cytosol] | several | - | (ERR2221302.contigs.RAST.CDS.2321 or ERR2221302.contigs.RAST.CDS.373 or ERR2221302.contigs.RAST.CDS.3854) and unknown gene and (ERR2221302.contigs.RAST.CDS.2323 or ERR2221302.contigs.RAST.CDS.3855 or ERR2221302.contigs.RAST.CDS.375 or ERR2221302.contigs.RAST.CDS.2322) | -
METSOX2abc: L-methionine R-oxide transport via ABC system | ATP [cytosol] + H2O [cytosol] + L-methionine-R-sulfoxide [extracellular space] -> ADP [cytosol] + H+ [cytosol] + L-methionine-R-sulfoxide [cytosol] + phosphate [cytosol] | several | - | (ERR2221302.contigs.RAST.CDS.3854 or ERR2221302.contigs.RAST.CDS.2321 or ERR2221302.contigs.RAST.CDS.373) and unknown gene and (ERR2221302.contigs.RAST.CDS.3855 or ERR2221302.contigs.RAST.CDS.2323 or ERR2221302.contigs.RAST.CDS.375 or ERR2221302.contigs.RAST.CDS.2322) | -
METabc: L-methionine transport via ABC system | ATP [cytosol] + H2O [cytosol] + L-methionine [extracellular space] -> ADP [cytosol] + H+ [cytosol] + L-methionine [cytosol] + phosphate [cytosol] | several | - | (ERR2221302.contigs.RAST.CDS.3854 or ERR2221302.contigs.RAST.CDS.373 or ERR2221302.contigs.RAST.CDS.2321) and unknown gene and (ERR2221302.contigs.RAST.CDS.2323 or ERR2221302.contigs.RAST.CDS.3855 or ERR2221302.contigs.RAST.CDS.2322 or ERR2221302.contigs.RAST.CDS.375) | -
MNLpts: mannitol transport via PEP:Pyr PTS | D-Mannitol [extracellular space] + Phosphoenolpyruvate [cytosol] -> D-Mannitol 1-phosphate [cytosol] + Pyruvate [cytosol] | several | - | unknown genes and ERR2221302.contigs.RAST.CDS.2566 and unknown genes | -
MNt2: manganese transport in via proton symport | H+ [extracellular space] + Mn2+ [extracellular space] -> H+ [cytosol] + Mn2+ [cytosol] | several | - | ERR2221302.contigs.RAST.CDS.5668 | -
MOBDabc: molybdate transport via ABC system | ATP [cytosol] + H2O [cytosol] + Molybdate [extracellular space] -> ADP [cytosol] + H+ [cytosol] + Molybdate [cytosol] + phosphate [cytosol] | several | 3.6.3.29 | ERR2221302.contigs.RAST.CDS.1242 | -
MOPSabc: MOPS transport via ABC system | ATP [cytosol] + H2O [cytosol] + 3-(n-Morpholino)Propanesulfonic Acid [extracellular space] -> ADP [cytosol] + H+ [cytosol] + 3-(n-Morpholino)Propanesulfonic Acid [cytosol] + phosphate [cytosol] | several | - | ERR2221302.contigs.RAST.CDS.2926 and ERR2221302.contigs.RAST.CDS.2928 and ERR2221302.contigs.RAST.CDS.2927 | -
MSO3abc: methanesulfonate transport via ABC system (periplasm) | ATP [cytosol] + H2O [cytosol] + methanesulfonate [extracellular space] -> ADP [cytosol] + H+ [cytosol] + methanesulfonate [cytosol] + phosphate [cytosol] | several | - | ERR2221302.contigs.RAST.CDS.2928 and ERR2221302.contigs.RAST.CDS.2927 and ERR2221302.contigs.RAST.CDS.2926 | -
NAt3_1: Sodium Proton Antiporter (H:Na Is 1:1) | H+ [extracellular space] + Sodium [cytosol] <-> H+ [cytosol] + Sodium [extracellular space] | several | - | (ERR2221302.contigs.RAST.CDS.6511 or ERR2221302.contigs.RAST.CDS.4326 or ERR2221302.contigs.RAST.CDS.6297) or (ERR2221302.contigs.RAST.CDS.3737 or ERR2221302.contigs.RAST.CDS.1648 or ERR2221302.contigs.RAST.CDS.2813) or ((ERR2221302.contigs.RAST.CDS.1648 or ERR2221302.contigs.RAST.CDS.2813 or ERR2221302.contigs.RAST.CDS.3737) and (ERR2221302.contigs.RAST.CDS.854 or ERR2221302.contigs.RAST.CDS.855)) | -
NH4tb: Transport of Ammonium ion | Ammonium [extracellular space] <-> Ammonium [cytosol] | several | 3.2.1.18 | - | -
NIabc: nickel transport via ABC system | ATP [cytosol] + H2O [cytosol] + nickel [extracellular space] -> ADP [cytosol] + H+ [cytosol] + nickel [cytosol] + phosphate [cytosol] | several | 3.6.3.24 | ERR2221302.contigs.RAST.CDS.1917 | -
NMNP: NMN permease | NMN [extracellular space] -> NMN [cytosol] | several | - | ERR2221302.contigs.RAST.CDS.1238 | -
NO2t2r: nitrite transport in via proton symport, reversible | H+ [extracellular space] + Nitrite [extracellular space] <-> H+ [cytosol] + Nitrite [cytosol] | several | - | ERR2221302.contigs.RAST.CDS.332 or ERR2221302.contigs.RAST.CDS.5093 | -
NO3t2: nitrate transport in via proton symport | H+ [extracellular space] + Nitrate [extracellular space] -> H+ [cytosol] + Nitrate [cytosol] | several | - | ERR2221302.contigs.RAST.CDS.332 | -
O2t5i: O2 transport in via diffusion | O2 [extracellular space] -> O2 [cytosol] | several | - | - | -
OCDCAt2: Octadecanoate transport via proton symport | H+ [extracellular space] + octadecanoate (n-C18:0) [extracellular space] -> H+ [cytosol] + octadecanoate (n-C18:0) [cytosol] | several | - | - | -
OXAte: Oxalate secretion by diffusion | oxalate(2-) [cytosol] -> oxalate(2-) [extracellular space] | several | - | - | -
PBt: Lead (Pb+2) ABC transporter | ATP [cytosol] + H2O [cytosol] + Lead [cytosol] -> ADP [cytosol] + H+ [cytosol] + Lead [extracellular space] + phosphate [cytosol] | several | - | ERR2221302.contigs.RAST.CDS.2260 or ERR2221302.contigs.RAST.CDS.5311 | -
PHEt2r: L-phenylalanine reversible transport via proton symport | H+ [extracellular space] + L-phenylalanine [extracellular space] <-> H+ [cytosol] + L-phenylalanine [cytosol] | several | - | - | -
PIabc: phosphate transport via ABC system | ATP [cytosol] + H2O [cytosol] + phosphate [extracellular space] -> ADP [cytosol] + H+ [cytosol] + 2 phosphate [cytosol] | several | 3.6.3.27 | (ERR2221302.contigs.RAST.CDS.1665 or ERR2221302.contigs.RAST.CDS.6062) and ERR2221302.contigs.RAST.CDS.6065 and (ERR2221302.contigs.RAST.CDS.1667 or ERR2221302.contigs.RAST.CDS.6064) and (ERR2221302.contigs.RAST.CDS.6063 or ERR2221302.contigs.RAST.CDS.1666) | -
PIt6bi: PIt6b irreversible | H+ [extracellular space] + phosphate [extracellular space] -> H+ [cytosol] + phosphate [cytosol] | several | - | ERR2221302.contigs.RAST.CDS.4949 | -
PIt7ir | 3 Sodium [extracellular space] + phosphate [extracellular space] -> 3 Sodium [cytosol] + phosphate [cytosol] | several | - | ERR2221302.contigs.RAST.CDS.6544 | -
PNTOt4: Pantothenate sodium symporter | Sodium [extracellular space] + (R)-Pantothenate [extracellular space] -> Sodium [cytosol] + (R)-Pantothenate [cytosol] | several | - | ERR2221302.contigs.RAST.CDS.1829 | -
PPIt2e: Diphosphate export via proton symport | H+ [cytosol] + Diphosphate [cytosol] -> H+ [extracellular space] + Diphosphate [extracellular space] | several | - | ERR2221302.contigs.RAST.CDS.4949 | -
PROPAT4te: Transport of Proline via Pat4 | L-proline [extracellular space] <-> L-proline [cytosol] | several | - | ERR2221302.contigs.RAST.CDS.435 | -
PROt2: L proline transport in via proton symport | H+ [extracellular space] + L-proline [extracellular space] -> H+ [cytosol] + L-proline [cytosol] | several | - | ERR2221302.contigs.RAST.CDS.435 | -
PROt4: Na+/Proline-L Symporter | Sodium [extracellular space] + L-proline [extracellular space] -> Sodium [cytosol] + L-proline [cytosol] | several | - | ERR2221302.contigs.RAST.CDS.4755 | -
PTRCabc: Putrescine-ABC transport | ATP [cytosol] + H2O [cytosol] + Putrescine [extracellular space] -> ADP [cytosol] + H+ [cytosol] + phosphate [cytosol] + Putrescine [cytosol] | several | 3.6.3.31 | ERR2221302.contigs.RAST.CDS.5114 and unknown gene and ERR2221302.contigs.RAST.CDS.5115 and ERR2221302.contigs.RAST.CDS.5113 and unknown genes and ERR2221302.contigs.RAST.CDS.5112 | -
RIBFLVt2r: riboflavin transport in via proton symport reversible | H+ [extracellular space] + Riboflavin [extracellular space] <-> H+ [cytosol] + Riboflavin [cytosol] | several | - | ERR2221302.contigs.RAST.CDS.4921 | -
SALCpts: salicin transport via PEP:Pyr PTS | Phosphoenolpyruvate [cytosol] + Salicin [extracellular space] -> Pyruvate [cytosol] + Salicin 6-phosphate [cytosol] | several | - | unknown gene and ERR2221302.contigs.RAST.CDS.1733 and ERR2221302.contigs.RAST.CDS.1733 and ERR2221302.contigs.RAST.CDS.2566 and ERR2221302.contigs.RAST.CDS.1733 | -
SBTpts: D sorbitol transport via PEPPyr PTS | Phosphoenolpyruvate [cytosol] + D-glucitol [extracellular space] -> Pyruvate [cytosol] + D-Sorbitol 6-phosphate [cytosol] | several | - | unknown gene and ERR2221302.contigs.RAST.CDS.2566 and unknown genes | -
SERt2r: L-serine reversible transport via proton symport | H+ [extracellular space] + L-serine [extracellular space] <-> H+ [cytosol] + L-serine [cytosol] | several | - | ERR2221302.contigs.RAST.CDS.1642 or (ERR2221302.contigs.RAST.CDS.6575 or ERR2221302.contigs.RAST.CDS.5857) | -
SO4t2: sulfate transport in via proton symport | H+ [extracellular space] + sulfate [extracellular space] <-> H+ [cytosol] + sulfate [cytosol] | several | - | ERR2221302.contigs.RAST.CDS.5980 or ERR2221302.contigs.RAST.CDS.6453 or ERR2221302.contigs.RAST.CDS.2705 or ERR2221302.contigs.RAST.CDS.2706 | -
SPMDabc: spermidine transport via ABC system | ATP [cytosol] + H2O [cytosol] + Spermidine [extracellular space] -> ADP [cytosol] + H+ [cytosol] + phosphate [cytosol] + Spermidine [cytosol] | several | 3.6.3.31 | ERR2221302.contigs.RAST.CDS.5112 and unknown genes and ERR2221302.contigs.RAST.CDS.5113 and ERR2221302.contigs.RAST.CDS.5115 and unknown gene and ERR2221302.contigs.RAST.CDS.5114 | -
SUCCt2r: succinate transport via proton symport | H+ [extracellular space] + Succinate [extracellular space] <-> H+ [cytosol] + Succinate [cytosol] | several | - | - | -
SUCpts: sucrose transport via PEP:Pyr PTS | Phosphoenolpyruvate [cytosol] + Sucrose [extracellular space] -> Pyruvate [cytosol] + Sucrose 6-phosphate [cytosol] | several | 2.7.1.69 | unknown gene and ERR2221302.contigs.RAST.CDS.2566 and unknown genes | -
SULFACabc: sulfoacetate transport via ABC system | ATP [cytosol] + H2O [cytosol] + sulfoacetate [extracellular space] -> ADP [cytosol] + H+ [cytosol] + phosphate [cytosol] + sulfoacetate [cytosol] | several | - | ERR2221302.contigs.RAST.CDS.2926 and ERR2221302.contigs.RAST.CDS.2927 and ERR2221302.contigs.RAST.CDS.2928 | -
SULabc: sulfate transport via ABC system | ATP [cytosol] + H2O [cytosol] + sulfate [extracellular space] -> ADP [cytosol] + H+ [cytosol] + phosphate [cytosol] + sulfate [cytosol] | several | 3.6.3.25 | ERR2221302.contigs.RAST.CDS.4621 and ERR2221302.contigs.RAST.CDS.4622 and ERR2221302.contigs.RAST.CDS.4620 and ERR2221302.contigs.RAST.CDS.4619 | -
TAURabc: taurine transport via ABC system | ATP [cytosol] + H2O [cytosol] + Taurine [extracellular space] -> ADP [cytosol] + H+ [cytosol] + phosphate [cytosol] + Taurine [cytosol] | several | 3.6.3.36 | ERR2221302.contigs.RAST.CDS.2927 and ERR2221302.contigs.RAST.CDS.2928 and ERR2221302.contigs.RAST.CDS.2926 | -
THMDt2r: Thymidine Transport in via Proton Symport Reversible | H+ [extracellular space] + Thymidine [extracellular space] <-> H+ [cytosol] + Thymidine [cytosol] | several | - | ERR2221302.contigs.RAST.CDS.3232 | -
THMt3: Thiamine Transport in via Proton Antiport | H+ [cytosol] + Thiamin [extracellular space] <-> H+ [extracellular space] + Thiamin [cytosol] | several | - | - | -
TREpts: trehalose transport via PEP:Pyr PTS | Phosphoenolpyruvate [cytosol] + Trehalose [extracellular space] -> Pyruvate [cytosol] + alpha,alpha-Trehalose 6-phosphate [cytosol] | several | 2.7.1.69 | ERR2221302.contigs.RAST.CDS.2728 and unknown gene and ERR2221302.contigs.RAST.CDS.2728 and ERR2221302.contigs.RAST.CDS.2566 | -
TSULabc: thiosulfate transport via ABC system | ATP [cytosol] + H2O [cytosol] + thiosulfate(2-) [extracellular space] -> ADP [cytosol] + H+ [cytosol] + phosphate [cytosol] + thiosulfate(2-) [cytosol] | several | 3.6.3.25 | ERR2221302.contigs.RAST.CDS.4622 or ERR2221302.contigs.RAST.CDS.4619 | -
TYRt2r: L-tyrosine reversible transport via proton symport | H+ [extracellular space] + L-tyrosine [extracellular space] <-> H+ [cytosol] + L-tyrosine [cytosol] | several | - | - | -
URAt2: uracil transport in via proton symport | H+ [extracellular space] + uracil [extracellular space] -> H+ [cytosol] + uracil [cytosol] | several | - | ERR2221302.contigs.RAST.CDS.5517 | -
UREAt: Urea Transport via Facilitate Diffusion | Urea [extracellular space] <-> Urea [cytosol] | several | - | ERR2221302.contigs.RAST.CDS.1918 | -
URIt2r: Uridine Transport in via Proton Symport Reversible | H+ [extracellular space] + Uridine [extracellular space] <-> H+ [cytosol] + Uridine [cytosol] | several | - | ERR2221302.contigs.RAST.CDS.3232 | -
VALabc: L-valine transport via ABC system | ATP [cytosol] + H2O [cytosol] + L-valine [extracellular space] -> ADP [cytosol] + H+ [cytosol] + phosphate [cytosol] + L-valine [cytosol] | several | - | ERR2221302.contigs.RAST.CDS.5620 or ERR2221302.contigs.RAST.CDS.5622 or ERR2221302.contigs.RAST.CDS.5618 or ERR2221302.contigs.RAST.CDS.5621 or ERR2221302.contigs.RAST.CDS.5619 | -
VALt2r: L-valine reversible transport via proton symport | H+ [extracellular space] + L-valine [extracellular space] <-> H+ [cytosol] + L-valine [cytosol] | several | - | (ERR2221302.contigs.RAST.CDS.5638 or ERR2221302.contigs.RAST.CDS.4960 or ERR2221302.contigs.RAST.CDS.6527 or ERR2221302.contigs.RAST.CDS.5560 or ERR2221302.contigs.RAST.CDS.1639 or ERR2221302.contigs.RAST.CDS.2494) or ERR2221302.contigs.RAST.CDS.5356 | -
XANt2: xanthine transport in via proton symport | H+ [extracellular space] + Xanthine [extracellular space] -> H+ [cytosol] + Xanthine [cytosol] | several | - | ERR2221302.contigs.RAST.CDS.2989 or ERR2221302.contigs.RAST.CDS.3193 or ERR2221302.contigs.RAST.CDS.2543 or ERR2221302.contigs.RAST.CDS.5352 | -
r1144: Major Facilitator (Mfs) Tcdb:2.A.18.6.3 | L-glutamate [extracellular space] + Sodium [extracellular space] -> L-glutamate [cytosol] + Sodium [cytosol] | several | - | ERR2221302.contigs.RAST.CDS.5013 or ERR2221302.contigs.RAST.CDS.4097 | -
r2137: Major Facilitator(MFS) TCDB:2.A.1.14.6 | Chloride [extracellular space] <-> Chloride [cytosol] | several | - | ERR2221302.contigs.RAST.CDS.3002 | -
Cuabc: Copper transport via ABC system | ATP [cytosol] + Cu2+ [extracellular space] + H2O [cytosol] -> ADP [cytosol] + Cu2+ [cytosol] + H+ [cytosol] + phosphate [cytosol] | several | 3.6.3.4 | ERR2221302.contigs.RAST.CDS.5311 or ERR2221302.contigs.RAST.CDS.2260 | -
Cut1: Copper export via ATPase | ATP [cytosol] + Cu2+ [cytosol] + H2O [cytosol] -> ADP [cytosol] + Cu2+ [extracellular space] + H+ [cytosol] + phosphate [cytosol] | several | 3.6.3, 3.6.3.4 | ERR2221302.contigs.RAST.CDS.5311 or ERR2221302.contigs.RAST.CDS.2260 | -
LYSt2r: L-lysine reversible transport via proton symport | H+ [extracellular space] + L-lysine [extracellular space] <-> H+ [cytosol] + L-lysine [cytosol] | several | - | ERR2221302.contigs.RAST.CDS.6669 | -
LYSt3: L-lysine transport out via proton antiport (cytoplasm to extracellular) | H+ [extracellular space] + L-lysine [cytosol] -> H+ [cytosol] + L-lysine [extracellular space] | several | - | ERR2221302.contigs.RAST.CDS.3154 or ERR2221302.contigs.RAST.CDS.4201 or ERR2221302.contigs.RAST.CDS.6418 or ERR2221302.contigs.RAST.CDS.493 | -
MG2abc: magnesium transport via ABC system | ATP [cytosol] + H2O [cytosol] + magnesium [extracellular space] -> ADP [cytosol] + H+ [cytosol] + magnesium [cytosol] + phosphate [cytosol] | several | 3.6.3.2 | - | -
MGt5: magnesium transport in/out via permease (no H+) | magnesium [cytosol] <-> magnesium [extracellular space] | several | - | ERR2221302.contigs.RAST.CDS.2604 or ERR2221302.contigs.RAST.CDS.3525 or ERR2221302.contigs.RAST.CDS.537 | -
RIBABCte: D-ribose transport out via ABC system | ATP [cytosol] + H2O [cytosol] + D-ribose [cytosol] -> ADP [cytosol] + H+ [cytosol] + phosphate [cytosol] + D-ribose [extracellular space] | several | - | ERR2221302.contigs.RAST.CDS.2694 and ERR2221302.contigs.RAST.CDS.2697 and ERR2221302.contigs.RAST.CDS.2695 and ERR2221302.contigs.RAST.CDS.2696 | -
RIBabc: D-ribose transport via ABC system | ATP [cytosol] + H2O [cytosol] + D-ribose [extracellular space] -> ADP [cytosol] + H+ [cytosol] + phosphate [cytosol] + D-ribose [cytosol] | several | 3.6.3.17 | ERR2221302.contigs.RAST.CDS.2694 and ERR2221302.contigs.RAST.CDS.2695 and ERR2221302.contigs.RAST.CDS.2697 and ERR2221302.contigs.RAST.CDS.2696 | -